Tropane, piperidine and pyridine alkaloid biosynthesis in Bifidobacterium animalis subsp. lactis (strain Bl-04 / DGCC2908 / RB 4825 / SD5219)
Subsystem of Path2Models BMID000000141328, a genome-scale metabolic model of Bifidobacterium animalis subsp. lactis (strain Bl-04 / DGCC2908 / RB 4825 / SD5219). It holds 2 reactions and 2 genes.
The model assigns no subsystems; reactions are grouped by the KEGG pathway of their KEGG reaction, so a group may be only a fragment of its pathway. Arrows are two-way because the pipeline did not curate directions.

1. L-Phenylalanine:2-oxoglutarate aminotransferase (MNXR32168_i), EC 2.6.1.1, 2.6.1.24, 2.6.1.42, 2.6.1.5, 2.6.1.57, 2.6.1.58, 2.6.1.60, 2.6.1.7, 2.6.1.9
   2-oxoglutarate + L-phenylalanine <=> keto-phenylpyruvate + L-glutamate  (intracellular)
   Genes: Balac_1224 or Balac_0255

2. L-phenylalanine:pyruvate aminotransferase (MNXR8072_i), EC 2.6.1.58
   pyruvate + L-phenylalanine <=> keto-phenylpyruvate + L-alanine zwitterion  (intracellular)
   Genes: Balac_0255 or Balac_1224